# RNA polymerase - Pseudomonas sp. LPH1
KEGG pathway pslp03020
Organism: Pseudomonas sp. LPH1 (Prokaryotes > Bacteria > other Gammaproteobacteria > Pseudomonas)
Projected from a reference pathway through KEGG orthologs, so not all of it need apply to this organism.
Only part of this genome's gene assignments is listed here.
Class: Genetic Information Processing > Transcription

## Genes
- BHQ29_02105: DNA-directed RNA polymerase subunit beta' [K03046; EC 2.7.7.6]
